One subsystem of Path2Models BMID000000142418, a genome-scale metabolic model of Helicobacter cetorum (strain ATCC BAA-540 / MIT 99-5656): 2 reactions and 2 genes.
The model assigns no subsystems; reactions are grouped by the KEGG pathway of their KEGG reaction, so a group may be only a fragment of its pathway. Arrows are two-way because the pipeline did not curate directions.

1. ATP:D-glucose 6-phosphotransferase, EC 2.7.1.1, 2.7.1.2
   H(+) + beta-D-glucose 6-phosphate(2-) + ADP <=> ATP + D-glucopyranose  (intracellular)
   Genes: HCD_08460

2. alpha-D-Glucose 1-phosphate 1,6-phosphomutase, EC 5.4.2.2, 5.4.2.5
   beta-D-glucose 6-phosphate(2-) <=> alpha-D-glucose 1-phosphate(2-)  (intracellular)
   Genes: HCD_00480

Subsystem: Streptomycin biosynthesis